A KEGG organism pathway
Organism: Chryseobacterium sp. (Prokaryotes > Bacteria > Bacteroidota > Chryseobacterium)
Genes are placed on KEGG's reference pathway by orthology. The organism may not use every step.
Only part of this genome's gene assignments is listed here.

[Reaction sequence 1 (genes listed for only part of it)]
1. Acetyl-CoA + Oxaloacetate <=> Citrate. Citrate + CoA <=> Acetyl-CoA + H2O + Oxaloacetate (R00351, EC 2.3.3.1). Catalysed by citrate synthase: F7R58_01720.
2. Citrate <=> cis-Aconitate. Citrate <=> cis-Aconitate + H2O (R01325, EC 4.2.1.3). Catalysed by aconitate hydratase A / 2-methylisocitrate dehydratase: F7R58_00920.
3. cis-Aconitate <=> Isocitrate. Isocitrate <=> cis-Aconitate + H2O (R01900, EC 4.2.1.3). Catalysed by aconitate hydratase A / 2-methylisocitrate dehydratase: F7R58_00920.
4. Isocitrate => Glyoxylate. Reaction R00479.
5. Acetyl-CoA + Glyoxylate => (S)-Malate. Reaction R00472 or R00473 then R10612.
6. (S)-Malate <=> Oxaloacetate. (S)-Malate + NAD+ <=> Oxaloacetate + NADH + H+ (R00342, EC 1.1.1.37). Catalysed by malate dehydrogenase: F7R58_05255.

[Reaction sequence 2 (genes listed for only part of it)]
1. Propanoyl-CoA => (S)-Methylmalonyl-CoA. Reaction R01859.
2. (S)-Methylmalonyl-CoA => (R)-Methylmalonyl-CoA. (R)-Methylmalonyl-CoA <=> (S)-Methylmalonyl-CoA (R02765, EC 5.1.99.1). Catalysed by methylmalonyl-CoA/ethylmalonyl-CoA epimerase: mce (F7R58_02985).
3. (R)-Methylmalonyl-CoA <=> Succinyl-CoA (R00833, EC 5.4.99.2). Catalysed by methylmalonyl-CoA mutase: scpA (F7R58_00730), F7R58_04570.

[Further reactions]
Acetyl-CoA => Acetoacetyl-CoA. 2 Acetyl-CoA <=> CoA + Acetoacetyl-CoA (R00238, EC 2.3.1.9). Catalysed by acetyl-CoA C-acetyltransferase: F7R58_04640.
(2S)-Ethylmalonyl-CoA <=> (2R)-Ethylmalonyl-CoA (R09979, EC 5.1.99.1). Catalysed by methylmalonyl-CoA/ethylmalonyl-CoA epimerase: mce.
Hydrogen peroxide => Oxygen. 2 Hydrogen peroxide <=> Oxygen + 2 H2O (R00009, EC 1.11.1.6). Catalysed by catalase: F7R58_07280, F7R58_11695.
Glycine => L-Serine. 5,10-Methylenetetrahydrofolate + Glycine + H2O <=> Tetrahydrofolate + L-Serine (R00945, EC 2.1.2.1). Catalysed by glycine hydroxymethyltransferase: F7R58_09440.
Glycine => Ammonia. Glycine + Tetrahydrofolate + NAD+ <=> 5,10-Methylenetetrahydrofolate + Ammonia + CO2 + NADH + H+ (R01221, EC 1.4.1.27). Catalysed by glycine cleavage system P protein (glycine dehydrogenase): gcvP (F7R58_04515); dihydrolipoyl dehydrogenase: lpdA (F7R58_04250), lpdA (F7R58_05720); glycine cleavage system T protein (aminomethyltransferase): gcvT (F7R58_04920); glycine cleavage system H protein: gcvH (F7R58_02440).
Formate <=> CO2. Formate + NAD+ <=> H+ + CO2 + NADH (R00519, EC 1.17.1.9). Catalysed by formate dehydrogenase major subunit: F7R58_12215.
L-Glutamate => L-Glutamine. ATP + L-Glutamate + Ammonia <=> ADP + Orthophosphate + L-Glutamine (R00253, EC 6.3.1.2). Catalysed by glutamine synthetase: F7R58_00355.
Acetate => Acetyl-CoA. ATP + Acetate + CoA <=> AMP + Diphosphate + Acetyl-CoA (R00235, EC 6.2.1.1). Catalysed by acetyl-CoA synthetase: acs (F7R58_08400).

This pathway is Glyoxylate and dicarboxylate metabolism - Chryseobacterium sp..
KEGG pathway chra00630
Class: Metabolism > Carbohydrate metabolism

[Modules complete in this genome]
Glycine cleavage system (M00621)
